One subsystem of Path2Models BMID000000142100, a genome-scale metabolic model of Chlamydia psittaci C19/98: 4 reactions and 3 genes.
The model assigns no subsystems; reactions are grouped by the KEGG pathway of their KEGG reaction, so a group may be only a fragment of its pathway. Arrows are two-way because the pipeline did not curate directions.

1. octanoyl-[acp]:sulfur sulfurtransferase, EC 2.8.1.8
   2 5'-deoxyadenosine + 2 L-methionine zwitterion + Lipoyl-[acp] <=> 2 S-adenosyl-L-methionine + 2 a sulfur acceptor + octanoyl-[acyl-carrier protein]  (intracellular)
   Genes: CPS0C_1008
   KEGG R07768

2. protein N6-(octanoyl)lysine:sulfur sulfurtransferase, EC 2.8.1.8
   2 5'-deoxyadenosine + 2 L-methionine zwitterion + a [lipoyl-carrier protein] N6-lipoyl-L-lysine <=> 2 S-adenosyl-L-methionine + Protein N6-(octanoyl)lysine + 2 a sulfur acceptor  (intracellular)
   Genes: CPS0C_1008
   KEGG R07767

3. R07771, EC 2.7.7.63
   AMP + a [lipoyl-carrier protein] N6-lipoyl-L-lysine <=> lipoyl-AMP(1-) + apoprotein  (intracellular)
   Genes: CPS0C_0138 or CPS0C_0393
   KEGG R07771

4. ATP:lipoate adenylyltransferase, EC 2.7.7.63
   H(+) + lipoate + ATP <=> diphosphate(3-) + lipoyl-AMP(1-)  (intracellular)
   Genes: CPS0C_0138 or CPS0C_0393
   KEGG R07770

Subsystem: Lipoic acid metabolism